TCA Cycle in Anaplasma marginale str. St. Maries
Subsystem of Anaplasma_marginale_str._St._Maries_SEED_model (yw595/SEED), a genome-scale metabolic model of Anaplasma marginale str. St. Maries. It holds 13 reactions and 14 genes.

1. (S)-Malate hydro-lyase, EC 4.2.1.2
   L-Malate <=> H2O + Fumarate  (cytosol)
   Genes: peg.672

2. Succinate:(acceptor) oxidoreductase, EC 1.3.99.1
   FAD + Succinate <=> Fumarate + FADH2  (cytosol)
   Genes: (peg.240 and peg.241) or (peg.380)

3. (S)-malate:NAD+ oxidoreductase, EC 1.1.1.299, 1.1.1.37
   NAD + L-Malate <=> NADH + Oxaloacetate + H+  (cytosol)
   Genes: peg.60

4. Citrate oxaloacetate-lyase ((pro-3S)-CH2COO- -> acetyl-CoA), EC 2.3.3.3
   H2O + Acetyl-CoA + Oxaloacetate => CoA + H+ + Citrate  (cytosol)
   Genes: peg.843

5. citrate hydro-lyase, EC 4.2.1.3
   Citrate <=> Isocitrate  (cytosol)
   Genes: peg.739

6. Isocitrate:NAD+ oxidoreductase (decarboxylating), EC 1.1.1.41
   NAD + Isocitrate => NADH + CO2 + 2-Oxoglutarate  (cytosol)
   Genes: peg.808

7. 2-Oxoglutarate:Thiamin diphosphate 2-oxidoreductase(decarboxylating, EC 1.2.4.2
   2-Oxoglutarate + TPP + H+ => CO2 + 3-Carboxy-1-hydroxypropyl-ThPP  (cytosol)
   Genes: peg.213

8. 3-Carboxy-1-hydroxypropyl-ThPP:lipoamde, EC 1.2.4.2
   Lipoamide + 3-Carboxy-1-hydroxypropyl-ThPP <=> TPP + S-Succinyldihydrolipoamide  (cytosol)
   Genes: peg.213

9. succinyl-CoA:enzyme N6-(dihydrolipoyl)lysine S-succinyltransferase, EC 2.3.1.61
   Succinyl-CoA + Dihydrolipoamide <=> CoA + S-Succinyldihydrolipoamide  (cytosol)
   Genes: peg.774

10. isocitrate hydro-lyase, EC 4.2.1.3
   Isocitrate <=> H2O + cis-Aconitate  (cytosol)
   Genes: peg.739

11. citrate hydro-lyase, EC 4.2.1.3
   Citrate <=> H2O + cis-Aconitate  (cytosol)
   Genes: peg.739

12. Succinate:CoA ligase (ADP-forming), EC 6.2.1.5
   ATP + CoA + Succinate <=> ADP + Phosphate + Succinyl-CoA  (cytosol)
   Genes: peg.305 and peg.306

13. Dihydrolipoamide:NAD+ oxidoreductase, EC 1.8.1.4
   NAD + Dihydrolipoamide <=> NADH + H+ + Lipoamide  (cytosol)
   Genes: (peg.296) or (peg.364)

Genes: peg.808, peg.739, peg.672, peg.60, peg.843, peg.305, peg.306, peg.296, peg.364, peg.240, peg.241, peg.380, peg.774, peg.213